AGORA2 Enterococcus faecium E1972: Transport, extracellular (part 2 of 2)
Organism: Enterococcus faecium E1972
159 reactions and 197 genes.

76. Glycyl-L-proline transport via ABC system (GLYPROabc)
   ATP [cytosol] + Glycylproline [extracellular space] + H2O [cytosol] → ADP [cytosol] + Glycylproline [cytosol] + H+ [cytosol] + phosphate [cytosol]
   Genes: (OK9_RS18095 or OK9_RS17745 or OK9_RS14945) or (OK9_RS14955 or OK9_RS17735 or OK9_RS18105) or (OK9_RS18100 or OK9_RS14950 or OK9_RS17750) or (OK9_RS14970 or OK9_RS18115 or OK9_RS17730)

77. Glycyl-L-tyrosine transport via ABC system (GLYTYRabc)
   ATP [cytosol] + Glycyl-L-tyrosine [extracellular space] + H2O [cytosol] → ADP [cytosol] + Glycyl-L-tyrosine [cytosol] + H+ [cytosol] + phosphate [cytosol]
   Genes: (OK9_RS14945 or OK9_RS17745 or OK9_RS18095) or (OK9_RS17735 or OK9_RS14955 or OK9_RS18105) or (OK9_RS18100 or OK9_RS14950 or OK9_RS17750) or (OK9_RS14970 or OK9_RS18115 or OK9_RS17730)

78. Glycine Reversible Transport via Proton Symport (GLYt2r)
   Glycine [extracellular space] + H+ [extracellular space] ⇌ Glycine [cytosol] + H+ [cytosol]
   Genes: 1138916.3.165_7.peg or 1138916.3.2072_7.peg or 1138916.3.2271_7.peg

79. H2O Transport via Diffusion (H2Ot)
   H2O [extracellular space] ⇌ H2O [cytosol]

80. Heme transport via ABC system (HEMEti), EC 3.6.3.41
   ATP [cytosol] + H2O [cytosol] + Protoheme [extracellular space] → ADP [cytosol] + H+ [cytosol] + Protoheme [cytosol] + phosphate [cytosol]

81. Mercury (Hg+2) ABC transporter (HG2abc)
   ATP [cytosol] + H2O [cytosol] + Hg2+ [cytosol] → ADP [cytosol] + H+ [cytosol] + Hg2+ [extracellular space] + phosphate [cytosol]
   Genes: OK9_RS08570 or OK9_RS08595 or OK9_RS13450 or OK9_RS08600 or OK9_RS20635 or OK9_RS12120

82. Transport of L-Histidine by Y+ Transporter (HISCAT1)
   L-histidine [cytosol] ⇌ L-histidine [extracellular space]
   Genes: 1138916.3.31_16.peg

83. Hydroxymethylpyrimidine transport via ABC (HMPyrABC)
   4-Amino-5-hydroxymethyl-2-methylpyrimidine [extracellular space] + ATP [cytosol] + H2O [cytosol] → 4-Amino-5-hydroxymethyl-2-methylpyrimidine [cytosol] + ADP [cytosol] + H+ [cytosol] + phosphate [cytosol]
   Genes: 1138916.3.995.peg

84. Hypoxanthine Transport (HYXNt)
   Hypoxanthine [extracellular space] ⇌ Hypoxanthine [cytosol]
   Genes: OK9_RS16425 or OK9_RS13415

85. L-isoleucine reversible transport via proton symport (ILEt2r)
   H+ [extracellular space] + L-isoleucine [extracellular space] ⇌ H+ [cytosol] + L-isoleucine [cytosol]
   Genes: OK9_RS17495 or OK9_RS08400

86. Transport of L-Isoleucine  via Sodium Symport (ILEt4)
   L-isoleucine [extracellular space] + Sodium [extracellular space] → L-isoleucine [cytosol] + Sodium [cytosol]
   Genes: 1138916.3.2273_27.peg

87. Lactulose transport via proton symport (LACTLt)
   H+ [extracellular space] + Lactulose [extracellular space] ⇌ H+ [cytosol] + Lactulose [cytosol]

88. Lactose transport via PEP:Pyr PTS (LACpts), EC 2.8.3.1
   Lactose [extracellular space] + Phosphoenolpyruvate [cytosol] → Lactose 6-phosphate [cytosol] + Pyruvate [cytosol]
   Genes: OK9_RS16915 or OK9_RS16920 or OK9_RS16915

89. lactose transport via ABC system (import) (LCTSabc)
   ATP [cytosol] + H2O [cytosol] + Lactose [extracellular space] → ADP [cytosol] + H+ [cytosol] + Lactose [cytosol] + phosphate [cytosol]
   Genes: OK9_RS06860 and unknown gene and OK9_RS12385

90. Lactose transport via proton symport (LCTSt)
   H+ [extracellular space] + Lactose [extracellular space] ⇌ H+ [cytosol] + Lactose [cytosol]
   Genes: OK9_RS15265

91. L-leucine reversible transport via proton symport (LEUt2r)
   H+ [extracellular space] + L-leucine [extracellular space] ⇌ H+ [cytosol] + L-leucine [cytosol]
   Genes: OK9_RS08400 or OK9_RS17495

92. Transport of L-Leucine via Sodium Symport (LEUt4)
   L-leucine [extracellular space] + Sodium [extracellular space] → L-leucine [cytosol] + Sodium [cytosol]
   Genes: 1138916.3.2273_27.peg

93. L-lysine reversible transport via proton symport (LYSt2r)
   H+ [extracellular space] + L-lysine [extracellular space] ⇌ H+ [cytosol] + L-lysine [cytosol]
   Genes: 1138916.3.2269_27.peg or 1138916.3.2270_28.peg

94. L-Lactate Reversible Transport via Proton Symport (L_LACt2r)
   H+ [extracellular space] + L-lactate [extracellular space] ⇌ H+ [cytosol] + L-lactate [cytosol]

95. maltohexaose transport via ABC system (MALTHXabc)
   ATP [cytosol] + H2O [cytosol] + Maltohexaose [extracellular space] → ADP [cytosol] + H+ [cytosol] + Maltohexaose [cytosol] + phosphate [cytosol]
   Genes: (OK9_RS11175 or OK9_RS20945) or OK9_RS11180 or OK9_RS11170

96. Maltotriose transport via ABC system (MALTTRabc), EC 3.6.3
   ATP [cytosol] + H2O [cytosol] + maltotriose [extracellular space] → ADP [cytosol] + H+ [cytosol] + maltotriose [cytosol] + phosphate [cytosol]
   Genes: unknown gene and (OK9_RS20945 or OK9_RS11175) and OK9_RS11180 and OK9_RS11170

97. maltose transport via ABC system (MALTabc), EC 3.6.3.19
   ATP [cytosol] + H2O [cytosol] + Maltose [extracellular space] → ADP [cytosol] + H+ [cytosol] + Maltose [cytosol] + phosphate [cytosol]
   Genes: ((OK9_RS19265 or OK9_RS19545) and (OK9_RS19260 or OK9_RS19555) and (OK9_RS19550 or OK9_RS19255)) or OK9_RS14890 or (OK9_RS06860 and unknown gene and OK9_RS12385) or (OK9_RS11170 and OK9_RS11180 and (OK9_RS11175 or OK9_RS20945))

98. maltose transport via PEP:Pyr PTS (MALTpts)
   Maltose [extracellular space] + Phosphoenolpyruvate [cytosol] → Maltose 6-phosphate [cytosol] + Pyruvate [cytosol]
   Genes: (OK9_RS16205 or OK9_RS19885 or OK9_RS13245) and OK9_RS13590 and (OK9_RS19885 or OK9_RS13245 or OK9_RS16205) and unknown gene

99. mannotriose transport via ABC transporter (MANTRabc)
   ATP [cytosol] + H2O [cytosol] + mannotriose (beta-1,4) [extracellular space] → ADP [cytosol] + H+ [cytosol] + mannotriose (beta-1,4) [cytosol] + phosphate [cytosol]

100. mannose transport via ABC transporter (MANabc)
   ATP [cytosol] + H2O [cytosol] + D-Mannose [extracellular space] → ADP [cytosol] + H+ [cytosol] + D-Mannose [cytosol] + phosphate [cytosol]

101. D-mannose transport via PEP:Pyr PTS (MANpts)
   D-Mannose [extracellular space] + Phosphoenolpyruvate [cytosol] → D-Mannose 6-phosphate [cytosol] + Pyruvate [cytosol]
   Genes: (OK9_RS14170 or OK9_RS11575 or OK9_RS14830) or (unknown gene and (OK9_RS14845 or OK9_RS14180 or OK9_RS11590) and (OK9_RS11580 or OK9_RS14835 or OK9_RS14175) and (OK9_RS14185 or OK9_RS21285 or OK9_RS11585 or OK9_RS14840 or OK9_RS14180) and OK9_RS13590)

102. L-methionyl-L-alanine transport via ABC system (METALAabc)
   ATP [cytosol] + H2O [cytosol] + L-methionyl-L-alanine [extracellular space] → ADP [cytosol] + H+ [cytosol] + L-methionyl-L-alanine [cytosol] + phosphate [cytosol]
   Genes: (OK9_RS14945 or OK9_RS17745 or OK9_RS18095) or (OK9_RS18105 or OK9_RS14955 or OK9_RS17735) or (OK9_RS18100 or OK9_RS14950 or OK9_RS17750) or (OK9_RS14970 or OK9_RS18115 or OK9_RS17730)

103. D-methionine transport via ABC system (METDabc)
   ATP [cytosol] + H2O [cytosol] + D-Methionine [extracellular space] → ADP [cytosol] + H+ [cytosol] + D-Methionine [cytosol] + phosphate [cytosol]
   Genes: unknown gene and (OK9_RS07350 or OK9_RS16750 or OK9_RS07070) and (OK9_RS07065 or OK9_RS07345 or OK9_RS16755)

104. L-methionine S-oxide transport via ABC system (METSOX1abc)
   ATP [cytosol] + H2O [cytosol] + L-Methionine Sulfoxide [extracellular space] → ADP [cytosol] + H+ [cytosol] + L-Methionine Sulfoxide [cytosol] + phosphate [cytosol]
   Genes: unknown gene and (OK9_RS07065 or OK9_RS07345 or OK9_RS16755) and (OK9_RS07350 or OK9_RS16750 or OK9_RS07070)

105. L-methionine R-oxide transport via ABC system (METSOX2abc)
   ATP [cytosol] + H2O [cytosol] + L-methionine-R-sulfoxide [extracellular space] → ADP [cytosol] + H+ [cytosol] + L-methionine-R-sulfoxide [cytosol] + phosphate [cytosol]
   Genes: unknown gene and (OK9_RS16755 or OK9_RS07345 or OK9_RS07065) and (OK9_RS16750 or OK9_RS07350 or OK9_RS07070)

106. L-methionine transport via ABC system (METabc)
   ATP [cytosol] + H2O [cytosol] + L-methionine [extracellular space] → ADP [cytosol] + H+ [cytosol] + L-methionine [cytosol] + phosphate [cytosol]
   Genes: 1138916.3.1370_26.peg or 1138916.3.1372_27.peg or 1138916.3.1373_28.peg or 1138916.3.158_23.peg or 1138916.3.159_24.peg or 1138916.3.160_25.peg or 1138916.3.2114_25.peg or 1138916.3.2115_24.peg or 1138916.3.2116_23.peg or 1138916.3.2472_23.peg or 1138916.3.96_23.peg or 1138916.3.97_24.peg or 1138916.3.98_25.peg

107. Menaquinone Secretion/ Uptake (Menaquinone 8) (MK8t)
   Menaquinone 8 [cytosol] ⇌ Menaquinone 8 [extracellular space]

108. mannitol transport via PEP:Pyr PTS (MNLpts)
   D-Mannitol [extracellular space] + Phosphoenolpyruvate [cytosol] → D-Mannitol 1-phosphate [cytosol] + Pyruvate [cytosol]
   Genes: unknown gene and (OK9_RS15160 or OK9_RS15135) and (OK9_RS15150 or OK9_RS16485 or OK9_RS16695 or OK9_RS15130) and OK9_RS13590 and (OK9_RS15160 or OK9_RS15135)

109. manganese transport via ABC system (MNabc), EC 3.6.3.35
   ATP [cytosol] + H2O [cytosol] + Mn2+ [extracellular space] → ADP [cytosol] + H+ [cytosol] + Mn2+ [cytosol] + phosphate [cytosol]
   Genes: OK9_RS06755 and OK9_RS06750 and OK9_RS06745 and unknown gene

110. manganese transport in via proton symport (MNt2)
   H+ [extracellular space] + Mn2+ [extracellular space] → H+ [cytosol] + Mn2+ [cytosol]
   Genes: OK9_RS08320

111. Menaquinone 7 secretion (MQN7te)
   Menaquinone 7 [cytosol] → Menaquinone 7 [extracellular space]

112. Nicotinic acid transport in via ABC transporter (NACabc)
   ATP [cytosol] + H2O [cytosol] + Nicotinate [extracellular space] → ADP [cytosol] + H+ [cytosol] + Nicotinate [cytosol] + phosphate [cytosol]
   Genes: 1138916.3.1724.peg

113. Sodium Proton Antiporter (H:Na Is 1:1) (NAt3_1)
   H+ [extracellular space] + Sodium [cytosol] ⇌ H+ [cytosol] + Sodium [extracellular space]
   Genes: (OK9_RS12725 or OK9_RS11080) or ((OK9_RS11080 or OK9_RS12725) and unknown gene)

114. Transport of Ammonium ion (NH4tb), EC 3.2.1.18
   Ammonium [extracellular space] ⇌ Ammonium [cytosol]

115. O2 transport in via diffusion (O2t5i)
   O2 [extracellular space] → O2 [cytosol]

116. Lead (Pb+2) ABC transporter (PBt)
   ATP [cytosol] + H2O [cytosol] + Lead [cytosol] → ADP [cytosol] + H+ [cytosol] + Lead [extracellular space] + phosphate [cytosol]
   Genes: OK9_RS08570 or OK9_RS08595 or OK9_RS08600 or OK9_RS13450 or OK9_RS20635 or OK9_RS12120

117. phosphate transport via ABC system (PIabc), EC 3.6.3.27
   ATP [cytosol] + H2O [cytosol] + phosphate [extracellular space] → ADP [cytosol] + H+ [cytosol] + 2 phosphate [cytosol]
   Genes: OK9_RS08200 and OK9_RS08195 and (OK9_RS08205 or OK9_RS08210) and (OK9_RS08190 or OK9_RS08645)

118. Pantothenate transport via ECF transporter (PNTOabc)
   ATP [cytosol] + H2O [cytosol] + (R)-Pantothenate [extracellular space] → ADP [cytosol] + H+ [cytosol] + phosphate [cytosol] + (R)-Pantothenate [cytosol]
   Genes: 1138916.3.1070.peg or 1138916.3.208.peg

119. L-proline transport via ABC system (PROabc)
   ATP [cytosol] + H2O [cytosol] + L-proline [extracellular space] → ADP [cytosol] + H+ [cytosol] + phosphate [cytosol] + L-proline [cytosol]
   Genes: OK9_RS12525 or OK9_RS12530

120. Putrescine-ABC transport (PTRCabc), EC 3.6.3.31
   ATP [cytosol] + H2O [cytosol] + Putrescine [extracellular space] → ADP [cytosol] + H+ [cytosol] + phosphate [cytosol] + Putrescine [cytosol]
   Genes: OK9_RS07610 and unknown gene and OK9_RS07615 and OK9_RS07620 and unknown genes and OK9_RS07605

121. Ubiquinone-8 uptake via ABC transporter (Q8abc)
   ATP [cytosol] + H2O [cytosol] + Ubiquinone-8 [extracellular space] → ADP [cytosol] + H+ [cytosol] + phosphate [cytosol] + Ubiquinone-8 [cytosol]

122. riboflavin transport in via proton symport reversible (RIBFLVt2r)
   H+ [extracellular space] + Riboflavin [extracellular space] ⇌ H+ [cytosol] + Riboflavin [cytosol]
   Genes: OK9_RS12825

123. Riboflavin Transport (ATP Dependent) (RIBFLVt3)
   ATP [cytosol] + H2O [cytosol] + Riboflavin [extracellular space] → ADP [cytosol] + H+ [cytosol] + phosphate [cytosol] + Riboflavin [cytosol]
   Genes: 1138916.3.1310.peg

124. salicin transport via PEP:Pyr PTS (SALCpts)
   Phosphoenolpyruvate [cytosol] + Salicin [extracellular space] → Pyruvate [cytosol] + Salicin 6-phosphate [cytosol]
   Genes: OK9_RS13590 and OK9_RS07175 and OK9_RS07175 and OK9_RS07175 and unknown gene

125. D sorbitol transport via PEPPyr PTS (SBTpts)
   Phosphoenolpyruvate [cytosol] + D-glucitol [extracellular space] → Pyruvate [cytosol] + D-Sorbitol 6-phosphate [cytosol]
   Genes: OK9_RS15210 and unknown genes and OK9_RS13590 and unknown gene

126. L-serine reversible transport via proton symport (SERt2r)
   H+ [extracellular space] + L-serine [extracellular space] ⇌ H+ [cytosol] + L-serine [cytosol]
   Genes: OK9_RS16555 or OK9_RS17485

127. Siroheme transport via ABC system (SHEMEabc)
   ATP [cytosol] + H2O [cytosol] + Siroheme [extracellular space] → ADP [cytosol] + H+ [cytosol] + phosphate [cytosol] + Siroheme [cytosol]

128. sulfate transport in via proton symport (SO4t2)
   H+ [extracellular space] + sulfate [extracellular space] ⇌ H+ [cytosol] + sulfate [cytosol]
   Genes: OK9_RS14215

129. spermidine transport via ABC system (SPMDabc), EC 3.6.3.31
   ATP [cytosol] + H2O [cytosol] + Spermidine [extracellular space] → ADP [cytosol] + H+ [cytosol] + phosphate [cytosol] + Spermidine [cytosol]
   Genes: OK9_RS07615 and unknown gene and OK9_RS07620 and OK9_RS07610 and unknown genes and OK9_RS07605

130. stachyose transport via ABC system (import) (STYSabc)
   ATP [cytosol] + H2O [cytosol] + Stachyose [extracellular space] → ADP [cytosol] + H+ [cytosol] + phosphate [cytosol] + Stachyose [cytosol]

131. succinate transport via proton symport (SUCCt2r)
   H+ [extracellular space] + Succinate [extracellular space] ⇌ H+ [cytosol] + Succinate [cytosol]

132. sucrose transport via PEP:Pyr PTS (SUCpts), EC 2.7.1.69
   Phosphoenolpyruvate [cytosol] + Sucrose [extracellular space] → Pyruvate [cytosol] + Sucrose 6-phosphate [cytosol]
   Genes: OK9_RS13590 and (OK9_RS07410 or OK9_RS19705 or OK9_RS16780) and (OK9_RS16780 or OK9_RS19705 or OK9_RS07410) and unknown gene

133. thiamine transport via ABC system (THMabc)
   ATP [cytosol] + H2O [cytosol] + Thiamin [extracellular space] → ADP [cytosol] + H+ [cytosol] + phosphate [cytosol] + Thiamin [cytosol]
   Genes: 1138916.3.1243_25.peg or 1138916.3.1244_23.peg or 1138916.3.1245_24.peg

134. L-threonine reversible transport via proton symport (THRt2r)
   H+ [extracellular space] + L-threonine [extracellular space] ⇌ H+ [cytosol] + L-threonine [cytosol]

135. trehalose transport via PEP:Pyr PTS (TREpts), EC 2.7.1.69
   Phosphoenolpyruvate [cytosol] + Trehalose [extracellular space] → Pyruvate [cytosol] + alpha,alpha-Trehalose 6-phosphate [cytosol]
   Genes: OK9_RS17545 and unknown gene and OK9_RS13590 and OK9_RS17545

136. L-tryptophan reversible transport via proton symport (TRPt2r)
   H+ [extracellular space] + L-tryptophan [extracellular space] ⇌ H+ [cytosol] + L-tryptophan [cytosol]

137. Tyramine transport in via proton symport reversible (TYMt2r)
   H+ [extracellular space] + Tyramine [extracellular space] ⇌ H+ [cytosol] + Tyramine [cytosol]

138. L-tyrosine reversible transport via proton symport (TYRt2r)
   H+ [extracellular space] + L-tyrosine [extracellular space] ⇌ H+ [cytosol] + L-tyrosine [cytosol]
   Genes: 1138916.3.2007.peg or 1138916.3.2073.peg

139. uracil transport in via proton symport (URAt2)
   H+ [extracellular space] + uracil [extracellular space] → H+ [cytosol] + uracil [cytosol]
   Genes: OK9_RS11635

140. L-valine reversible transport via proton symport (VALt2r)
   H+ [extracellular space] + L-valine [extracellular space] ⇌ H+ [cytosol] + L-valine [cytosol]
   Genes: OK9_RS08400 or OK9_RS17495

141. L-Valine Transport in via Sodium Symport (VALt4)
   Sodium [extracellular space] + L-valine [extracellular space] → Sodium [cytosol] + L-valine [cytosol]
   Genes: 1138916.3.2273_27.peg

142. xanthine transport in via proton symport (XANt2)
   H+ [extracellular space] + Xanthine [extracellular space] → H+ [cytosol] + Xanthine [cytosol]
   Genes: 1138916.3.1211.peg

143. D-Xylose Reversible Transport (XYLt)
   aldehydo-D-xylose [extracellular space] ⇌ aldehydo-D-xylose [cytosol]
   Genes: OK9_RS15255

144. Major Facilitator(MFS) TCDB:2.A.1.14.6 (r2137)
   Chloride [extracellular space] ⇌ Chloride [cytosol]
   Genes: OK9_RS08495

145. 7-Aminoclonazepam transport, reversible, hypothetical reaction (t7ACZP)
   7-Aminoclonazepam [extracellular space] ⇌ 7-Aminoclonazepam [cytosol]

146. 7-Amino Nitrozepam transport, reversible, hypothetical reaction (tANZP)
   7-Amino Nitrozepam [extracellular space] ⇌ 7-Amino Nitrozepam [cytosol]

147. Chloramphenicol transport, reversible, hypothetical reaction (tCAP)
   Chloramphenicol [extracellular space] ⇌ Chloramphenicol [cytosol]

148. Clonazepam transport, reversible, hypothetical reaction (tCZP)
   Clonazepam [extracellular space] ⇌ Clonazepam [cytosol]

149. Transport of 1,4-Dihydroxy-2-naphthoate, hypothetical reaction (tDHNA)
   1,4-Dihydroxy-2-naphthoate [extracellular space] ⇌ 1,4-Dihydroxy-2-naphthoate [cytosol]

150. Nitrosochloramphenicol transport, reversible, hypothetical reaction (tNCAP)
   Nitrosochloramphenicol [extracellular space] ⇌ Nitrosochloramphenicol [cytosol]

151. Nitrazepam transport, reversible, hypothetical reaction (tNZP)
   Nitrazepam, Benzalin, Neozepam [extracellular space] ⇌ Nitrazepam, Benzalin, Neozepam [cytosol]

152. Copper transport via ABC system (Cuabc), EC 3.6.3.4
   ATP [cytosol] + Cu2+ [extracellular space] + H2O [cytosol] → ADP [cytosol] + Cu2+ [cytosol] + H+ [cytosol] + phosphate [cytosol]
   Genes: OK9_RS13450 or OK9_RS08600 or OK9_RS08595 or OK9_RS08570 or OK9_RS12120 or OK9_RS20635 or OK9_RS19830

153. Copper export via ATPase (Cut1), EC 3.6.3, 3.6.3.4
   ATP [cytosol] + Cu2+ [cytosol] + H2O [cytosol] → ADP [cytosol] + Cu2+ [extracellular space] + H+ [cytosol] + phosphate [cytosol]
   Genes: OK9_RS19830 or OK9_RS20635 or OK9_RS12120 or OK9_RS08570 or OK9_RS08595 or OK9_RS13450 or OK9_RS08600

154. Folate Transport by ABCa11 (FOLABCCte)
   ATP [cytosol] + Folate [cytosol] + H2O [cytosol] → ADP [cytosol] + Folate [extracellular space] + H+ [cytosol] + phosphate [cytosol]
   Genes: 1138916.3.1277_25.peg or 1138916.3.1721_25.peg or 1138916.3.2339_26.peg or 1138916.3.2340_27.peg or 1138916.3.2341_27.peg

155. Folate Transport via Proton Symport (FOLt)
   Folate [extracellular space] + H+ [extracellular space] ⇌ Folate [cytosol] + H+ [cytosol]

156. magnesium transport via ABC system (MG2abc), EC 3.6.3.2
   ATP [cytosol] + H2O [cytosol] + magnesium [extracellular space] → ADP [cytosol] + H+ [cytosol] + magnesium [cytosol] + phosphate [cytosol]

157. magnesium transport in/out via permease (no H+) (MGt5)
   magnesium [cytosol] ⇌ magnesium [extracellular space]
   Genes: OK9_RS14100

158. D-ribose transport out via ABC system (RIBABCte)
   ATP [cytosol] + H2O [cytosol] + D-ribose [cytosol] → ADP [cytosol] + H+ [cytosol] + phosphate [cytosol] + D-ribose [extracellular space]
   Genes: unknown gene and OK9_RS16045 and unknown genes

159. D-ribose transport via ABC system (RIBabc), EC 3.6.3.17
   ATP [cytosol] + H2O [cytosol] + D-ribose [extracellular space] → ADP [cytosol] + H+ [cytosol] + phosphate [cytosol] + D-ribose [cytosol]
   Genes: unknown genes and OK9_RS16045 and unknown gene